# Microbial metabolism in diverse environments - Microplitis demolitor
KEGG pathway mdl01120
Organism: Microplitis demolitor (Eukaryotes > Animals > Insects > Hymenoptera)
The steps and any description are KEGG's general ones. This genome's genes are matched to them by orthology.
Class: Pathway map

Pentose phosphate pathway (Pentose phosphate cycle) (module M00004, complete in this genome)
1) beta-D-Glucose 6-phosphate <=> D-Glucono-1,5-lactone 6-phosphate. beta-D-Glucose 6-phosphate + NADP+ <=> D-Glucono-1,5-lactone 6-phosphate + NADPH + H+ (R02736, EC 1.1.1.363, 1.1.1.49). Catalysed by glucose-6-phosphate 1-dehydrogenase: Zw (103576601). Alternatively: beta-D-Glucose 6-phosphate + NAD+ <=> D-Glucono-1,5-lactone 6-phosphate + NADH + H+ (R10907, EC 1.1.1.363). Catalysed by glucose-6-phosphate 1-dehydrogenase: Zw.
2) D-Glucono-1,5-lactone 6-phosphate <=> 6-Phospho-D-gluconate. D-Glucono-1,5-lactone 6-phosphate + H2O <=> 6-Phospho-D-gluconate (R02035, EC 3.1.1.31). Catalysed by 6-phosphogluconolactonase: Pgls (103577319).
3) 6-Phospho-D-gluconate <=> D-Ribulose 5-phosphate. 6-Phospho-D-gluconate + NADP+ <=> D-Ribulose 5-phosphate + CO2 + NADPH + H+ (R01528, EC 1.1.1.44). Catalysed by 6-phosphogluconate dehydrogenase: Pgd (103571233). Alternatively: 6-Phospho-D-gluconate + NAD+ <=> D-Ribulose 5-phosphate + CO2 + NADH + H+ (R10221, EC 1.1.1.343). Catalysed by 6-phosphogluconate dehydrogenase: Pgd.
4) D-Ribulose 5-phosphate <=> D-Xylulose 5-phosphate (R01529, EC 5.1.3.1). Catalysed by ribulose-phosphate 3-epimerase: Rpe (103580817).
5) From the product of step 3: D-Ribulose 5-phosphate <=> D-Ribose 5-phosphate. D-Ribose 5-phosphate <=> D-Ribulose 5-phosphate (R01056, EC 5.3.1.6). Catalysed by ribose 5-phosphate isomerase A: Rpi (103574961).
6) D-Ribose 5-phosphate + D-Xylulose 5-phosphate <=> Sedoheptulose 7-phosphate + D-Glyceraldehyde 3-phosphate. Sedoheptulose 7-phosphate + D-Glyceraldehyde 3-phosphate <=> D-Ribose 5-phosphate + D-Xylulose 5-phosphate (R01641, EC 2.2.1.1). Catalysed by transketolase: 103568577.
7) Sedoheptulose 7-phosphate + D-Glyceraldehyde 3-phosphate <=> D-Erythrose 4-phosphate + D-Fructose 6-phosphate (R08575, EC 2.2.1.2). Catalysed by transaldolase: Taldo (103570495).
8) D-Erythrose 4-phosphate + D-Xylulose 5-phosphate <=> D-Fructose 6-phosphate + D-Glyceraldehyde 3-phosphate. D-Fructose 6-phosphate + D-Glyceraldehyde 3-phosphate <=> D-Erythrose 4-phosphate + D-Xylulose 5-phosphate (R01067, EC 2.2.1.1). Catalysed by transketolase: 103568577.
9) D-Fructose 6-phosphate <=> alpha-D-Glucose 6-phosphate. alpha-D-Glucose 6-phosphate <=> D-Fructose 6-phosphate (R13199, EC 5.3.1.9). Catalysed by glucose-6-phosphate isomerase: Pgi (103577130).
10) alpha-D-Glucose 6-phosphate <=> beta-D-Glucose 6-phosphate (R02739, EC 5.1.3.15, 5.3.1.9). Catalysed by glucose-6-phosphate 1-epimerase: 103568839; glucose-6-phosphate isomerase: Pgi.

Reductive pentose phosphate cycle (Calvin cycle) (module M00165, partly present)
1) CO2 + D-Ribulose 1,5-bisphosphate <=> 3-Phospho-D-glycerate. Reaction R00024. No gene is listed for this step.
2) 3-Phospho-D-glycerate <=> 3-Phospho-D-glyceroyl phosphate. ATP + 3-Phospho-D-glycerate <=> ADP + 3-Phospho-D-glyceroyl phosphate (R01512, EC 2.7.2.3). Catalysed by phosphoglycerate kinase: Pgk (103571254).
3) 3-Phospho-D-glyceroyl phosphate <=> D-Glyceraldehyde 3-phosphate. D-Glyceraldehyde 3-phosphate + Orthophosphate + NAD+ <=> 3-Phospho-D-glyceroyl phosphate + NADH + H+ (R01061, EC 1.2.1.12). Catalysed by glyceraldehyde 3-phosphate dehydrogenase (phosphorylating): 103577544, 103577565.
4) D-Glyceraldehyde 3-phosphate <=> Glycerone phosphate (R01015, EC 5.3.1.1). Catalysed by triosephosphate isomerase (TIM): Tpi (103578104).
5) D-Glyceraldehyde 3-phosphate + Glycerone phosphate <=> D-Fructose 1,6-bisphosphate. D-Fructose 1,6-bisphosphate <=> Glycerone phosphate + D-Glyceraldehyde 3-phosphate (R01068, EC 4.1.2.13). Catalysed by fructose-bisphosphate aldolase, class I: Ald1 (103574643), 103574675.
6) D-Fructose 1,6-bisphosphate <=> D-Fructose 6-phosphate. D-Fructose 1,6-bisphosphate + H2O <=> D-Fructose 6-phosphate + Orthophosphate (R00762, EC 3.1.3.11). Catalysed by fructose-1,6-bisphosphatase I: fbp (103571595).
7) D-Fructose 6-phosphate + D-Glyceraldehyde 3-phosphate <=> D-Erythrose 4-phosphate + D-Xylulose 5-phosphate. Reaction R01067 (103568577), as in step 8 of module M00004.
8) D-Erythrose 4-phosphate + Glycerone phosphate <=> Sedoheptulose 1,7-bisphosphate. Sedoheptulose 1,7-bisphosphate <=> Glycerone phosphate + D-Erythrose 4-phosphate (R01829, EC 4.1.2.13). Catalysed by fructose-bisphosphate aldolase, class I: Ald1, 103574675.
9) From the product of step 7: D-Erythrose 4-phosphate + D-Fructose 6-phosphate <=> Sedoheptulose 7-phosphate + D-Glyceraldehyde 3-phosphate. Reaction R08575 (Taldo), as in step 7 of module M00004.
10) From the product of step 8: Sedoheptulose 1,7-bisphosphate <=> Sedoheptulose 7-phosphate. Reaction R01845. No gene is listed for this step.
11) Sedoheptulose 7-phosphate + D-Glyceraldehyde 3-phosphate <=> D-Ribose 5-phosphate + D-Xylulose 5-phosphate. Reaction R01641 (103568577), as in step 6 of module M00004.
12) D-Ribose 5-phosphate <=> D-Ribulose 5-phosphate. Reaction R01056 (Rpi), as in step 5 of module M00004.
13) From the product of step 11: D-Xylulose 5-phosphate <=> D-Ribulose 5-phosphate. Reaction R01529 (Rpe), as in step 4 of module M00004.
14) D-Ribulose 5-phosphate <=> D-Ribulose 1,5-bisphosphate. Reaction R01523. No gene is listed for this step.

Further reactions
  Acetyl-CoA <=> Malonyl-CoA. ATP + Acetyl-CoA + HCO3- <=> ADP + Orthophosphate + Malonyl-CoA (R00742, EC 6.4.1.2). Catalysed by acetyl-CoA carboxylase / biotin carboxylase 1: ACC (103570400).
  3-Hydroxypropionyl-CoA <=> Propenoyl-CoA. 3-Hydroxypropionyl-CoA <=> Propenoyl-CoA + H2O (R03045, EC 4.2.1.17). Catalysed by enoyl-CoA hydratase: Echs1 (103578406); enoyl-CoA hydratase / long-chain 3-hydroxyacyl-CoA dehydrogenase: Mtpalpha (103579736).
  Succinate <=> Fumarate. Quinone + Succinate <=> Hydroquinone + Fumarate (R02164, EC 1.3.5.1). Catalysed by succinate dehydrogenase (ubiquinone) flavoprotein subunit: SdhA (103570957), 103571148; succinate dehydrogenase (ubiquinone) iron-sulfur subunit: SdhB (103572180); succinate dehydrogenase (ubiquinone) cytochrome b560 subunit: 103574055; succinate dehydrogenase (ubiquinone) membrane anchor subunit: SdhD (103568983).
  Fumarate <=> (S)-Malate. (S)-Malate <=> Fumarate + H2O (R01082, EC 4.2.1.2). Catalysed by fumarate hydratase, class II: 103569295.
  Crotonoyl-CoA <=> (S)-3-Hydroxybutanoyl-CoA. (S)-3-Hydroxybutanoyl-CoA <=> Crotonoyl-CoA + H2O (R03026, EC 4.2.1.17). Catalysed by enoyl-CoA hydratase: Echs1; enoyl-CoA hydratase / long-chain 3-hydroxyacyl-CoA dehydrogenase: Mtpalpha.
  Acetoacetyl-CoA <=> Acetyl-CoA. 2 Acetyl-CoA <=> CoA + Acetoacetyl-CoA (R00238, EC 2.3.1.9). Catalysed by acetyl-CoA C-acetyltransferase: Acat2 (103574020), 103574134, 103574186.
  Pyruvate <=> Oxaloacetate. ATP + Pyruvate + HCO3- <=> ADP + Orthophosphate + Oxaloacetate (R00344, EC 6.4.1.1). Catalysed by pyruvate carboxylase: PCB (103577444).
  Oxaloacetate <=> (S)-Malate. (S)-Malate + NAD+ <=> Oxaloacetate + NADH + H+ (R00342, EC 1.1.1.37). Catalysed by malate dehydrogenase: Mdh1 (103578641); malate dehydrogenase: Mdh2 (103571949).
  2-Oxoglutarate <=> Isocitrate. Isocitrate + NADP+ <=> 2-Oxoglutarate + CO2 + NADPH + H+ (R00267, EC 1.1.1.42). Catalysed by isocitrate dehydrogenase: Idh (103578351).
  Isocitrate <=> cis-Aconitate. Isocitrate <=> cis-Aconitate + H2O (R01900, EC 4.2.1.3). Catalysed by aconitate hydratase: 103570029, 103577251.
  cis-Aconitate <=> Citrate. Citrate <=> cis-Aconitate + H2O (R01325, EC 4.2.1.3). Catalysed by aconitate hydratase: 103570029, 103577251.
  Citrate <=> Acetyl-CoA. ATP + Citrate + CoA <=> ADP + Orthophosphate + Acetyl-CoA + Oxaloacetate (R00352, EC 2.3.3.8). Catalysed by ATP citrate (pro-S)-lyase: ATPCL (103568760).
  Oxaloacetate + Acetyl-CoA <=> Citrate. Citrate + CoA <=> Acetyl-CoA + H2O + Oxaloacetate (R00351, EC 2.3.3.1). Catalysed by citrate synthase: kdn (103571236).
  Isocitrate <=> Oxalosuccinate. Isocitrate + NADP+ <=> Oxalosuccinate + NADPH + H+ (R01899, EC 1.1.1.42). Catalysed by isocitrate dehydrogenase: Idh.
  Oxalosuccinate <=> 2-Oxoglutarate. Oxalosuccinate <=> 2-Oxoglutarate + CO2 (R00268, EC 1.1.1.42). Catalysed by isocitrate dehydrogenase: Idh.
  2-Oxoglutarate <=> L-Glutamate. L-Glutamate + NADP+ + H2O <=> 2-Oxoglutarate + Ammonia + NADPH + H+ (R00248, EC 1.4.1.3). Catalysed by glutamate dehydrogenase (NAD(P)+): Gdh (103572617).
  Glutaryl-CoA <=> Crotonoyl-CoA. Glutaryl-CoA + Electron-transferring flavoprotein <=> Crotonoyl-CoA + Reduced electron-transferring flavoprotein + CO2 (R02488, EC 1.3.8.6). Catalysed by glutaryl-CoA dehydrogenase: 103574463, 103574464.
  Glycine <=> L-Serine. 5,10-Methylenetetrahydrofolate + Glycine + H2O <=> Tetrahydrofolate + L-Serine (R00945, EC 2.1.2.1). Catalysed by glycine hydroxymethyltransferase: Shmt (103576237).
  L-Serine <=> Hydroxypyruvate. L-Serine + Glyoxylate <=> Hydroxypyruvate + Glycine (R00588, EC 2.6.1.45). Catalysed by alanine-glyoxylate transaminase / serine-glyoxylate transaminase / serine-pyruvate transaminase: Agxt (103578034), 106694302, 106694303.
  Hydroxypyruvate <=> D-Glycerate. D-Glycerate + NAD+ <=> Hydroxypyruvate + NADH + H+ (R01388, EC 1.1.1.81). Catalysed by glyoxylate/hydroxypyruvate reductase: 103571041, 103573471.
  D-Glycerate <=> 2-Phospho-D-glycerate. D-Glycerate + ATP <=> 2-Phospho-D-glycerate + ADP (R08572, EC 2.7.1.165). Catalysed by glycerate 2-kinase: 103573799.
  2-Phospho-D-glycerate <=> Phosphoenolpyruvate. 2-Phospho-D-glycerate <=> Phosphoenolpyruvate + H2O (R00658, EC 4.2.1.11). Catalysed by enolase 1/2/3: 103569410, Eno (103571509).
  5-Carboxy-2-pentenoyl-CoA <=> (3S)-3-Hydroxyadipyl-CoA. 5-Carboxy-2-pentenoyl-CoA + H2O <=> (3S)-3-Hydroxyadipyl-CoA (R06942, EC 4.2.1.17). Catalysed by enoyl-CoA hydratase: Echs1; enoyl-CoA hydratase / long-chain 3-hydroxyacyl-CoA dehydrogenase: Mtpalpha.
  Oxaloacetate <=> L-Aspartate. L-Aspartate + 2-Oxoglutarate <=> Oxaloacetate + L-Glutamate (R00355, EC 2.6.1.1). Catalysed by aspartate aminotransferase, cytoplasmic: Got1 (103573801); aspartate aminotransferase, mitochondrial: Got2 (103576865).
  Pyruvate <=> L-Alanine. L-Alanine + 2-Oxoglutarate <=> Pyruvate + L-Glutamate (R00258, EC 2.6.1.2). Catalysed by alanine transaminase: 103580664.
  Acetate <=> Acetyl-CoA. ATP + Acetate + CoA <=> AMP + Diphosphate + Acetyl-CoA (R00235, EC 6.2.1.1). Catalysed by acetyl-CoA synthetase: AcCoAS (103569411).
  Formate + Tetrahydrofolate <=> 10-Formyltetrahydrofolate. Tetrahydrofolate + Formate + ATP <=> ADP + Orthophosphate + 10-Formyltetrahydrofolate (R00943, EC 6.3.4.3). Catalysed by methylenetetrahydrofolate dehydrogenase (NADP+) / methenyltetrahydrofolate cyclohydrolase / formyltetrahydrofolate synthetase: pug (103575930).
  10-Formyltetrahydrofolate <=> 5,10-Methenyltetrahydrofolate. 5,10-Methenyltetrahydrofolate + H2O <=> 10-Formyltetrahydrofolate + H+ (R01655, EC 3.5.4.9). Catalysed by methylenetetrahydrofolate dehydrogenase (NADP+) / methenyltetrahydrofolate cyclohydrolase / formyltetrahydrofolate synthetase: pug.
  5,10-Methenyltetrahydrofolate <=> 5,10-Methylenetetrahydrofolate. 5,10-Methylenetetrahydrofolate + NADP+ <=> 5,10-Methenyltetrahydrofolate + NADPH (R01220, EC 1.5.1.5). Catalysed by methylenetetrahydrofolate dehydrogenase (NADP+) / methenyltetrahydrofolate cyclohydrolase / formyltetrahydrofolate synthetase: pug.
  (2R)-3-Sulfolactate <=> 3-Sulfopyruvate. (2R)-3-Sulfolactate + NAD+ <=> 3-Sulfopyruvate + NADH + H+ (R07136, EC 1.1.1.37). Catalysed by malate dehydrogenase: Mdh1; malate dehydrogenase: Mdh2.
  3-Oxopropanoate <=> Acetyl-CoA. 3-Oxopropanoate + CoA + NAD+ <=> Acetyl-CoA + CO2 + NADH + H+ (R00705, EC 1.2.1.18, 1.2.1.27). Catalysed by malonate-semialdehyde dehydrogenase (acetylating) / methylmalonate-semialdehyde dehydrogenase: 103577441.
  3-Oxopropanoate <=> Acetyl-CoA. 3-Oxopropanoate + CoA + NADP+ <=> Acetyl-CoA + CO2 + NADPH + H+ (R00706, EC 1.2.1.18). Catalysed by malonate-semialdehyde dehydrogenase (acetylating) / methylmalonate-semialdehyde dehydrogenase: 103577441.
  D-Fructose 6-phosphate <=> D-Fructose 1,6-bisphosphate. ATP + D-Fructose 6-phosphate <=> ADP + D-Fructose 1,6-bisphosphate (R00756, EC 2.7.1.11). Catalysed by 6-phosphofructokinase 1: Pfk (103568326).
  (S)-Malate <=> Pyruvate + CO2. (S)-Malate + NADP+ <=> Pyruvate + CO2 + NADPH + H+ (R00216, EC 1.1.1.40). Catalysed by malate dehydrogenase (oxaloacetate-decarboxylating)(NADP+): Men-b (103574850), Men (103579471).
  Sulfate <=> Adenylyl sulfate. ATP + Sulfate <=> Diphosphate + Adenylyl sulfate (R00529, EC 2.7.7.4). Catalysed by 3'-phosphoadenosine 5'-phosphosulfate synthase: Papss (103577274).
  Adenylyl sulfate <=> 3'-Phosphoadenylyl sulfate. ATP + Adenylyl sulfate <=> ADP + 3'-Phosphoadenylyl sulfate (R00509, EC 2.7.1.25). Catalysed by adenylylsulfate kinase: 103568802; 3'-phosphoadenosine 5'-phosphosulfate synthase: Papss.
  Acetaldehyde <=> Acetate. Acetaldehyde + NAD+ + H2O <=> Acetate + NADH + H+ (R00710, EC 1.2.1.3). Catalysed by aldehyde dehydrogenase (NAD+): 103569352, 103577129, 103577131, 103577132, Aldh (103577844); aldehyde dehydrogenase family 7 member A1: Aldh7A1 (103568681).
  Acetaldehyde <=> Acetate. Acetaldehyde + NADP+ + H2O <=> Acetate + NADPH + H+ (R00711, EC 1.2.1.5). Catalysed by aldehyde dehydrogenase (NAD(P)+): Aldh-III (103569646).
  Glycolate <=> Glyoxylate. Glycolate + NADP+ <=> Glyoxylate + NADPH + H+ (R00465, EC 1.1.1.79). Catalysed by glyoxylate/hydroxypyruvate reductase: 103571041, 103573471.
  Glycolate <=> Glyoxylate. Glycolate + Oxygen <=> Glyoxylate + Hydrogen peroxide (R00475, EC 1.1.3.15). Catalysed by (S)-2-hydroxy-acid oxidase: Hao (103571076).
  3-Hydroxypropanoate <=> 3-Oxopropanoate. 3-Hydroxypropanoate + NAD+ <=> 3-Oxopropanoate + NADH + H+ (R01608, EC 1.1.1.59). Catalysed by 3-hydroxyisobutyrate/3-hydroxypropionate dehydrogenase: 103570641.
  Succinate <=> Succinyl-CoA. ITP + Succinate + CoA <=> IDP + Orthophosphate + Succinyl-CoA (R00727, EC 6.2.1.4). Catalysed by succinyl-CoA synthetase alpha subunit: Scsalpha1 (103578998); succinyl-CoA synthetase beta subunit: ScsbetaG (103574100), ScsbetaA (103577153).
  Fumarate + Acetoacetate <=> 4-Fumarylacetoacetate. Acetoacetate + Fumarate <=> 4-Fumarylacetoacetate + H2O (R01364, EC 3.7.1.2). Catalysed by fumarylacetoacetase: Faa (103576363).
  Pyruvate <=> Phosphoenolpyruvate. ATP + Pyruvate <=> ADP + Phosphoenolpyruvate (R00200, EC 2.7.1.40). Catalysed by pyruvate kinase: 103576643, 103576644.
  Pyruvate <=> Acetyl-CoA. Pyruvate + CoA + NAD+ <=> Acetyl-CoA + CO2 + NADH + H+ (R00209, EC 1.2.1.104). Catalysed by pyruvate dehydrogenase E1 component subunit alpha: 103578330; pyruvate dehydrogenase E1 component subunit beta: Pdhb (103569712); dihydrolipoyl dehydrogenase: 103578308; pyruvate dehydrogenase E2 component (dihydrolipoyllysine-residue acetyltransferase): 103571810, muc (103575210).
  Succinate semialdehyde <=> Succinate. Succinate semialdehyde + NAD+ + H2O <=> Succinate + NADH + H+ (R00713, EC 1.2.1.24). Catalysed by succinate-semialdehyde dehydrogenase: Ssadh (103569665).
  Oxaloacetate <=> Phosphoenolpyruvate. GTP + Oxaloacetate <=> GDP + Phosphoenolpyruvate + CO2 (R00431, EC 4.1.1.32). Catalysed by phosphoenolpyruvate carboxykinase (GTP): 103573974.
  Oxaloacetate <=> Phosphoenolpyruvate. ITP + Oxaloacetate <=> IDP + Phosphoenolpyruvate + CO2 (R00726, EC 4.1.1.32). Catalysed by phosphoenolpyruvate carboxykinase (GTP): 103573974.
  L-Glutamate <=> L-Glutamine. 2 L-Glutamate + NAD+ <=> L-Glutamine + 2-Oxoglutarate + NADH + H+ (R00093, EC 1.4.1.14). Catalysed by glutamate synthase (NADH): 103570096.
  L-Glutamate <=> 2-Oxoglutarate. L-Glutamate + NAD+ + H2O <=> 2-Oxoglutarate + Ammonia + NADH + H+ (R00243, EC 1.4.1.3). Catalysed by glutamate dehydrogenase (NAD(P)+): Gdh.
  2-Oxoglutarate <=> Succinyl-CoA. 2-Oxoglutarate + CoA + NAD+ <=> Succinyl-CoA + CO2 + NADH + H+ (R08549, EC 1.2.1.105). Catalysed by 2-oxoglutarate dehydrogenase E1 component: Nc73EF (103573879); dihydrolipoyl dehydrogenase: 103578308; 2-oxoglutarate dehydrogenase E2 component (dihydrolipoamide succinyltransferase): 103573286.
  L-Glutamate <=> 4-Aminobutanoate. L-Glutamate <=> 4-Aminobutanoate + CO2 (R00261, EC 4.1.1.15). Catalysed by glutamate decarboxylase: Gad1 (103576362).
  4-Aminobutanoate <=> Succinate semialdehyde. 4-Aminobutanoate + 2-Oxoglutarate <=> Succinate semialdehyde + L-Glutamate (R01648, EC 2.6.1.19). Catalysed by 4-aminobutyrate aminotransferase / (S)-3-amino-2-methylpropionate transaminase: 103575173.
  L-Glutamate <=> L-Glutamyl-tRNA(Glu). tRNA(Glu) + L-Glutamate + ATP <=> L-Glutamyl-tRNA(Glu) + Diphosphate + AMP (R05578, EC 6.1.1.17). Catalysed by glutamyl-tRNA synthetase: GluRS-m (103578811); bifunctional glutamyl/prolyl-tRNA synthetase: GluProRS (103571792).
  5-Aminolevulinate <=> Porphobilinogen. 2 5-Aminolevulinate <=> Porphobilinogen + 2 H2O (R00036, EC 4.2.1.24). Catalysed by porphobilinogen synthase: Pbgs (103580513).
  Porphobilinogen <=> Hydroxymethylbilane. 4 Porphobilinogen + H2O <=> Hydroxymethylbilane + 4 Ammonia (R00084, EC 2.5.1.61). Catalysed by hydroxymethylbilane synthase: l(3)02640 (103569496).
  Hydroxymethylbilane <=> Uroporphyrinogen III. Hydroxymethylbilane <=> Uroporphyrinogen III + H2O (R03165, EC 4.2.1.75). Catalysed by uroporphyrinogen-III synthase: Uros1 (103568423).
  Isocitrate <=> 2-Oxoglutarate. Isocitrate + NAD+ <=> 2-Oxoglutarate + CO2 + NADH + H+ (R00709, EC 1.1.1.41). Catalysed by isocitrate dehydrogenase (NAD+): Idh3b (103569911), Idh3a (103574966), Idh3g (103577782).
  3-Phospho-D-glycerate <=> 3-Phosphonooxypyruvate. 3-Phospho-D-glycerate + NAD+ <=> 3-Phosphonooxypyruvate + NADH + H+ (R01513, EC 1.1.1.95). Catalysed by D-3-phosphoglycerate dehydrogenase / 2-oxoglutarate reductase: 103575970.
  D-Ribose 5-phosphate <=> 5-Phospho-alpha-D-ribose 1-diphosphate. ATP + D-Ribose 5-phosphate <=> AMP + 5-Phospho-alpha-D-ribose 1-diphosphate (R01049, EC 2.7.6.1). Catalysed by ribose-phosphate pyrophosphokinase: Prps (103572767).
  L-2-Aminoadipate 6-semialdehyde <=> L-2-Aminoadipate. L-2-Aminoadipate 6-semialdehyde + NAD+ + H2O <=> L-2-Aminoadipate + NADH + H+ (R03102, EC 1.2.1.31). Catalysed by aldehyde dehydrogenase family 7 member A1: Aldh7A1.
  L-2-Aminoadipate 6-semialdehyde <=> L-2-Aminoadipate. L-2-Aminoadipate 6-semialdehyde + NADP+ + H2O <=> L-2-Aminoadipate + NADPH + H+ (R03103, EC 1.2.1.31). Catalysed by aldehyde dehydrogenase family 7 member A1: Aldh7A1.
  L-Serine <=> 5,10-Methylenetetrahydromethanopterin. L-Serine + 5,6,7,8-Tetrahydromethanopterin <=> 5,10-Methylenetetrahydromethanopterin + Glycine + H2O (R09099, EC 2.1.2.1). Catalysed by glycine hydroxymethyltransferase: Shmt.
  2-Phospho-D-glycerate <=> 3-Phospho-D-glycerate (R01518, EC 5.4.2.11). Catalysed by 2,3-bisphosphoglycerate-dependent phosphoglycerate mutase: Pglym78 (103570224).
  alpha-D-Glucose 6-phosphate <=> beta-D-Fructose 6-phosphate (R02740, EC 5.3.1.9). Catalysed by glucose-6-phosphate isomerase: Pgi.
  Homogentisate <=> 4-Maleylacetoacetate. Homogentisate + Oxygen <=> 4-Maleylacetoacetate (R02519, EC 1.13.11.5). Catalysed by homogentisate 1,2-dioxygenase: hgo (103570093).
  4-Maleylacetoacetate <=> 4-Fumarylacetoacetate (R03181, EC 5.2.1.2). Catalysed by maleylacetoacetate isomerase: 103576702.
  S-(Hydroxymethyl)glutathione <=> S-Formylglutathione. S-(Hydroxymethyl)glutathione + NAD+ <=> S-Formylglutathione + NADH + H+ (R06983, EC 1.1.1.284). Catalysed by S-(hydroxymethyl)glutathione dehydrogenase / alcohol dehydrogenase: Fdh (103576013).
  S-Formylglutathione <=> Formate. S-Formylglutathione + H2O <=> Formate + Glutathione (R00527, EC 3.1.2.12). Catalysed by S-formylglutathione hydrolase: 103576898.
  Xanthine <=> Urate. Xanthine + NAD+ + H2O <=> Urate + NADH + H+ (R02103, EC 1.17.1.4). Catalysed by xanthine dehydrogenase/oxidase: 103568824, ry (103577717).
  Urate <=> 5-Hydroxyisourate. Urate + Oxygen + H2O <=> 5-Hydroxyisourate + Hydrogen peroxide (R02106, EC 1.7.3.3). Catalysed by urate oxidase: 103575239.
  (S)-Allantoin <=> Allantoate. (S)-Allantoin + H2O <=> Allantoate (R02425, EC 3.5.2.5). Catalysed by allantoinase: 103571625.
  Allantoate <=> (S)-Ureidoglycolate + Urea. Allantoate + H2O <=> (S)-Ureidoglycolate + Urea (R02422, EC 3.5.3.4). Catalysed by allantoicase: 103572451.
  Ammonia <=> L-Glutamine. ATP + L-Glutamate + Ammonia <=> ADP + Orthophosphate + L-Glutamine (R00253, EC 6.3.1.2). Catalysed by glutamine synthetase: Gs2 (103578926).
  1,3,7-Trimethyluric acid <=> 3,6,8-Trimethylallantoin. 1,3,7-Trimethyluric acid + Oxygen + 2 H2O <=> 3,6,8-Trimethylallantoin + CO2 + Hydrogen peroxide (R07981, EC 1.7.3.3). Catalysed by urate oxidase: 103575239.
  3'-Phosphoadenylyl sulfate <=> Adenylyl sulfate. 3'-Phosphoadenylyl sulfate + H2O <=> Adenylyl sulfate + Orthophosphate (R00508, EC 3.1.3.7). Catalysed by 3'(2'), 5'-bisphosphate nucleotidase: 103573216; Golgi-resident PAP phosphatase: 103572944.
  Sulfite <=> Sulfate. Sulfite + Oxygen + H2O <=> Sulfate + Hydrogen peroxide (R00533, EC 1.8.3.1). Catalysed by sulfite oxidase: shop (103573841).
  Hydrogen sulfide <=> S-Sulfanylglutathione. Hydrogen sulfide + Glutathione + Quinone <=> S-Sulfanylglutathione + Hydroquinone (R11929, EC 1.8.5.8). Catalysed by eukaryotic sulfide quinone oxidoreductase: Sqor (103578628).
  S-Sulfanylglutathione <=> Sulfite. S-Sulfanylglutathione + Oxygen + H2O <=> Glutathione + Sulfite (R08678, EC 1.13.11.18). Catalysed by sulfur dioxygenase: 103568260.
  Methanethiol <=> Hydrogen sulfide. Methanethiol + Oxygen + H2O <=> Hydrogen sulfide + Formaldehyde + Hydrogen peroxide (R01851, EC 1.8.3.4). Catalysed by methanethiol oxidase: 103576568.
  D-Glucose 1-phosphate <=> UDP-glucose. UTP + D-Glucose 1-phosphate <=> Diphosphate + UDP-glucose (R00289, EC 2.7.7.9). Catalysed by UTP--glucose-1-phosphate uridylyltransferase: UGP (103578923).
  UDP-glucose <=> UDP-glucuronate. UDP-glucose + H2O + 2 NAD+ <=> UDP-glucuronate + 2 NADH + 2 H+ (R00286, EC 1.1.1.22). Catalysed by UDPglucose 6-dehydrogenase: sgl (103576825), 106694244.
  O-Phospho-L-serine <=> L-Serine. O-Phospho-L-serine + H2O <=> L-Serine + Orthophosphate (R00582, EC 3.1.3.3). Catalysed by phosphoserine phosphatase: 103574831.
  Ethanol <=> Acetaldehyde. Ethanol + NADP+ <=> Acetaldehyde + NADPH + H+ (R00746, EC 1.1.1.2). Catalysed by alcohol dehydrogenase (NADP+): 103576823, 103579013.
  Ethanol <=> Acetaldehyde. Ethanol + NAD+ <=> Acetaldehyde + NADH + H+ (R00754, EC 1.1.1.1). Catalysed by S-(hydroxymethyl)glutathione dehydrogenase / alcohol dehydrogenase: Fdh.
  D-Fructose <=> D-Fructose 1-phosphate. ATP + D-Fructose <=> ADP + D-Fructose 1-phosphate (R00866, EC 2.7.1.3). Catalysed by ketohexokinase: 103575270.
  D-Fructose 1-phosphate <=> Glycerone phosphate. D-Fructose 1-phosphate <=> Glycerone phosphate + D-Glyceraldehyde (R02568, EC 4.1.2.13). Catalysed by fructose-bisphosphate aldolase, class I: Ald1, 103574675.
  alpha-D-Glucose <=> beta-D-Glucose (R01602, EC 5.1.3.3). Catalysed by aldose 1-epimerase: 103571259.
  D-Glucono-1,5-lactone <=> D-Gluconic acid. D-Glucono-1,5-lactone + H2O <=> D-Gluconic acid (R01519, EC 3.1.1.17). Catalysed by gluconolactonase: 103571184, 103571188, 103571189, 103571299.
  beta-D-Glucose <=> beta-D-Glucose 6-phosphate. ATP + beta-D-Glucose <=> ADP + beta-D-Glucose 6-phosphate (R01600, EC 2.7.1.1). Catalysed by hexokinase: Hex-A (103569994), 103572513.
  beta-D-Glucose <=> beta-D-Glucose 6-phosphate. beta-D-Glucose + ADP <=> beta-D-Glucose 6-phosphate + AMP (R09086, EC 2.7.1.147). Catalysed by ADP-dependent glucokinase: 103576353.
  alpha-D-Glucose <=> alpha-D-Glucose 6-phosphate. ATP + alpha-D-Glucose <=> ADP + alpha-D-Glucose 6-phosphate (R01786, EC 2.7.1.1). Catalysed by hexokinase: Hex-A, 103572513.
  alpha-D-Glucose <=> alpha-D-Glucose 6-phosphate. alpha-D-Glucose + ADP <=> alpha-D-Glucose 6-phosphate + AMP (R09085, EC 2.7.1.147). Catalysed by ADP-dependent glucokinase: 103576353.
  D-Glucose 1-phosphate <=> alpha-D-Glucose 6-phosphate (R00959, EC 5.4.2.2). Catalysed by phosphoglucomutase: Pgm1 (103571805); phosphoglucomutase / phosphopentomutase: Pgm2a (103579869).
  Butanoyl-CoA <=> Crotonoyl-CoA. Butanoyl-CoA + FAD <=> FADH2 + Crotonoyl-CoA (R01175, EC 1.3.8.1). Catalysed by butyryl-CoA dehydrogenase: Arc42 (103571272).
  myo-Inositol <=> 2,4,6/3,5-Pentahydroxycyclohexanone. myo-Inositol + NAD+ <=> 2,4,6/3,5-Pentahydroxycyclohexanone + NADH + H+ (R01183, EC 1.1.1.18). Catalysed by myo-inositol 2-dehydrogenase / D-chiro-inositol 1-dehydrogenase: 103578422.
  Benzoyl phosphate <=> Benzoate. Benzoyl phosphate + H2O <=> Benzoate + Orthophosphate (R01421, EC 3.6.1.7). Catalysed by acylphosphatase: 103579865.
  Pyridoxamine <=> Pyridoxal. Pyridoxamine + H2O + Oxygen <=> Pyridoxal + Ammonia + Hydrogen peroxide (R01710, EC 1.4.3.5). Catalysed by pyridoxamine 5'-phosphate oxidase: 103569768, 103579068.
  Pyridoxine <=> Pyridoxal. Pyridoxine + Oxygen <=> Pyridoxal + Hydrogen peroxide (R01711, EC 1.4.3.5). Catalysed by pyridoxamine 5'-phosphate oxidase: 103569768, 103579068.
  L-Threonine <=> Glycine. L-Threonine <=> Glycine + Acetaldehyde (R00751, EC 4.1.2.48). Catalysed by threonine aldolase: 103568945, 106694001.
  (S)-Lactate <=> Pyruvate. (S)-Lactate + NAD+ <=> Pyruvate + NADH + H+ (R00703, EC 1.1.1.27). Catalysed by L-lactate dehydrogenase: 103573122, 103574065, 103574074, 103574081.
  epsilon-Caprolactone <=> 6-Hydroxyhexanoic acid. epsilon-Caprolactone + H2O <=> 6-Hydroxyhexanoic acid (R03751, EC 3.1.1.17). Catalysed by gluconolactonase: 103571184, 103571188, 103571189, 103571299.
  6-Hydroxyhexanoic acid <=> Adipate semialdehyde. 6-Hydroxyhexanoic acid + NADP+ <=> Adipate semialdehyde + NADPH + H+ (R05231, EC 1.1.1.2). Catalysed by alcohol dehydrogenase (NADP+): 103576823, 103579013.
  3-Hydroxy-3-(4-methylpent-3-en-1-yl)glutaryl-CoA <=> 7-Methyl-3-oxo-6-octenoyl-CoA. 3-Hydroxy-3-(4-methylpent-3-en-1-yl)glutaryl-CoA <=> 7-Methyl-3-oxo-6-octenoyl-CoA + Acetate (R08090, EC 4.1.3.4). Catalysed by hydroxymethylglutaryl-CoA lyase: Hmgcl (103573792).
  O-Phospho-L-serine <=> 3-Phosphonooxypyruvate. O-Phospho-L-serine + 2-Oxoglutarate <=> 3-Phosphonooxypyruvate + L-Glutamate (R04173, EC 2.6.1.52). Catalysed by phosphoserine aminotransferase: 103576642.
  Chloroacetaldehyde <=> Chloroacetic acid. Chloroacetaldehyde + NAD+ + H2O <=> Chloroacetic acid + NADH + H+ (R05286, EC 1.2.1.3). Catalysed by aldehyde dehydrogenase (NAD+): 103569352, 103577129, 103577131, 103577132, Aldh.
  trans-3-Chloro-2-propene-1-ol <=> trans-3-Chloroallyl aldehyde. trans-3-Chloro-2-propene-1-ol + NAD+ <=> trans-3-Chloroallyl aldehyde + NADH + H+ (R05233, EC 1.1.1.1). Catalysed by S-(hydroxymethyl)glutathione dehydrogenase / alcohol dehydrogenase: Fdh.
  trans-3-Chloroallyl aldehyde <=> trans-3-Chloroacrylic acid. trans-3-Chloroallyl aldehyde + H2O <=> trans-3-Chloroacrylic acid + 2 H+ (R05237, EC 1.2.1.3). Catalysed by aldehyde dehydrogenase (NAD+): 103569352, 103577129, 103577131, 103577132, Aldh.
  cis-3-Chloro-2-propene-1-ol <=> cis-3-Chloroallyl aldehyde. cis-3-Chloro-2-propene-1-ol + NAD+ <=> cis-3-Chloroallyl aldehyde + NADH + H+ (R05234, EC 1.1.1.1). Catalysed by S-(hydroxymethyl)glutathione dehydrogenase / alcohol dehydrogenase: Fdh.
  cis-3-Chloroallyl aldehyde <=> cis-3-Chloroacrylic acid. cis-3-Chloroallyl aldehyde + H2O <=> cis-3-Chloroacrylic acid + 2 H+ (R05238, EC 1.2.1.3). Catalysed by aldehyde dehydrogenase (NAD+): 103569352, 103577129, 103577131, 103577132, Aldh.
  Phenylacetaldehyde <=> Phenylacetic acid. Phenylacetaldehyde + NAD+ + H2O <=> Phenylacetic acid + NADH + H+ (R02536, EC 1.2.1.5). Catalysed by aldehyde dehydrogenase (NAD(P)+): Aldh-III.
  Phenylacetaldehyde <=> Phenylacetic acid. Phenylacetaldehyde + NADP+ + H2O <=> Phenylacetic acid + NADPH + H+ (R02537, EC 1.2.1.5). Catalysed by aldehyde dehydrogenase (NAD(P)+): Aldh-III.
  1-Hydroxymethylnaphthalene <=> 1-Naphthaldehyde. 1-Hydroxymethylnaphthalene + NAD+ <=> 1-Naphthaldehyde + NADH + H+ (R06917, EC 1.1.1.1). Catalysed by S-(hydroxymethyl)glutathione dehydrogenase / alcohol dehydrogenase: Fdh.
  (2-Naphthyl)methanol <=> 2-Naphthaldehyde. (2-Naphthyl)methanol + NAD+ <=> 2-Naphthaldehyde + NADH + H+ (R06927, EC 1.1.1.1). Catalysed by S-(hydroxymethyl)glutathione dehydrogenase / alcohol dehydrogenase: Fdh.
  L-Fuconate <=> 2-Dehydro-3-deoxy-L-fuconate. L-Fuconate <=> 2-Dehydro-3-deoxy-L-fuconate + H2O (R03688, EC 4.2.1.68). Catalysed by L-fuconate dehydratase: 103576330.
  1D-chiro-Inositol <=> 1-Keto-D-chiro-inositol. 1D-chiro-Inositol + NAD+ <=> 1-Keto-D-chiro-inositol + NADH + H+ (R09951, EC 1.1.1.369). Catalysed by myo-inositol 2-dehydrogenase / D-chiro-inositol 1-dehydrogenase: 103578422.

Other genes on the map
  Amacr (103575431): alpha-methylacyl-CoA racemase [K01796; EC 5.1.99.4]

Modules complete in this genome
  Pentose phosphate pathway (Pentose phosphate cycle) (M00004)
  Pentose phosphate pathway, oxidative phase, glucose-6P => ribulose-5P (M00006)
  Pentose phosphate pathway, non-oxidative phase, fructose-6P => ribose-5P (M00007)
